ModelinRefCondition_utp_c (bgoli/cbmpy-dev): Pyruvate metabolism
Organism: an organism or community that the file does not name
5 reactions.
The model file names no subsystems; reactions are grouped by the subsystem or pathway that their identifiers have in BiGG, VMH, KEGG or MetaCyc, so a group may be only a fragment of its pathway.

1. D-Lactaldehyde_NAD+ oxidoreductase (glutathione-formylating) (LALDO)
   NAD+ + Reduced glutathione + D-Lactaldehyde <-> H+ + NADH + (R)-S-Lactoylglutathione  (cytosol)

2. D-lactate dehydrogenase (LDH_D), EC 1.1.1.28
   NAD+ + D-Lactate <-> H+ + NADH + Pyruvate  (cytosol)

3. acetate kinase (ACKr), EC 2.7.2.1, 2.7.2.15
   ATP + Acetate <-> ADP + Acetyl phosphate  (cytosol)

4. phosphotransacetylase (PTAr), EC 2.3.1.8
   Acetyl-CoA + Phosphate <-> CoA + Acetyl phosphate  (cytosol)

5. acetyl-CoA synthetase (ACS), EC 6.2.1.1
   ATP + CoA + Acetate -> Diphosphate + Acetyl-CoA + AMP  (cytosol)